AGORA2 Escherichia coli KTE148: Fatty acid biosynthesis
Organism: Escherichia coli KTE148
3 reactions and 2 genes.

- 3-Hydroxy-OPC4-CoA + NAD+ <-> 3-Oxo-OPC4-CoA + H+ + NADH in the cytosol. 3-Hydroxy-OPC4-CoA :NAD+ Oxidoreductase, encoded by WK7_RS04560 or WK7_RS11925.
- 3-Hydroxy-OPC6-CoA + NAD+ <-> 3-Oxo-OPC6-CoA + H+ + NADH in the cytosol. 3-Hydroxy-OPC6-CoA:NAD+ Oxidoreductase, encoded by WK7_RS04560 or WK7_RS11925.
- 3-Hydroxy-OPC8-CoA + NAD+ <-> 3-Oxo-OPC8-CoA + H+ + NADH in the cytosol. 3-Hydroxy-OPC8-CoA:NAD+ Oxidoreductase, encoded by WK7_RS11925 or WK7_RS04560.

Genes: WK7_RS04560, WK7_RS11925